One subsystem of bin12.mdl (vicru93/Community-scale-metabolic-modelling-in-AD), a genome-scale metabolic model of an organism or community that the file does not name: 55 reactions and 73 genes.
The model file names no subsystems; reactions are grouped by the subsystem or pathway that their identifiers have in BiGG, VMH, KEGG or MetaCyc, so a group may be only a fragment of its pathway.

1. Lead (Pb+2) ABC transporter
   H2O [cytosol] + ATP [cytosol] + Pb [cytosol] => ADP [cytosol] + Phosphate [cytosol] + H+ [cytosol] + Pb [extracellular space]
   Genes: bin12.fa_assembly.RAST.CDS.258
   MetaNetX MNXR136339

2. oligopeptide-transporting ATPase, EC 3.6.3.23
   H2O [cytosol] + ATP [cytosol] + L-alanylglycine [extracellular space] => ADP [cytosol] + Phosphate [cytosol] + H+ [cytosol] + L-alanylglycine [cytosol]
   Genes: bin12.fa_assembly.RAST.CDS.272_mRNA and bin12.fa_assembly.RAST.CDS.272
   MetaNetX MNXR97475

3. Dipeptide transport via ABC system (ala-thr), EC 3.A.1.5.-
   H2O [cytosol] + ATP [cytosol] + ala-L-Thr-L [extracellular space] => ADP [cytosol] + Phosphate [cytosol] + H+ [cytosol] + ala-L-Thr-L [cytosol]
   Genes: bin12.fa_assembly.RAST.CDS.272_mRNA and bin12.fa_assembly.RAST.CDS.272
   MetaNetX MNXR97478

4. phosphate ABC transporter permease protein
   PPi [cytosol] + H+ [cytosol] => PPi [extracellular space] + H+ [extracellular space]
   Genes: bin12.fa_assembly.RAST.CDS.2002_mRNA and bin12.fa_assembly.RAST.CDS.1782_mRNA and bin12.fa_assembly.RAST.CDS.1782 and bin12.fa_assembly.RAST.CDS.1135_mRNA and bin12.fa_assembly.RAST.CDS.1506_mRNA and bin12.fa_assembly.RAST.CDS.1135 and bin12.fa_assembly.RAST.CDS.2002 and bin12.fa_assembly.RAST.CDS.1506
   MetaNetX MNXR136581

5. Dipeptide transport via ABC system (ala-glu), EC 3.A.1.5.-
   H2O [cytosol] + ATP [cytosol] + ala-L-glu-L [extracellular space] => ADP [cytosol] + Phosphate [cytosol] + H+ [cytosol] + ala-L-glu-L [cytosol]
   Genes: bin12.fa_assembly.RAST.CDS.272_mRNA and bin12.fa_assembly.RAST.CDS.272
   MetaNetX MNXR97474

6. Cadmium-translocating P-type ATPase, EC 3.6.3.3, 3.6.3.46
   H2O [cytosol] + ATP [cytosol] + Cd2+ [cytosol] => ADP [cytosol] + Phosphate [cytosol] + H+ [cytosol] + Cd2+ [extracellular space]
   Genes: bin12.fa_assembly.RAST.CDS.258
   MetaNetX MNXR96495

7. cadminum transport out via antiport
   H+ [extracellular space] + K+ [extracellular space] + Cd2+ [cytosol] <=> H+ [cytosol] + K+ [cytosol] + Cd2+ [extracellular space]
   Genes: bin12.fa_assembly.RAST.CDS.257 and bin12.fa_assembly.RAST.CDS.257_mRNA
   MetaNetX MNXR96498

8. INSt2r
   H+ [extracellular space] + Inosine [extracellular space] <=> H+ [cytosol] + Inosine [cytosol]
   Genes: bin12.fa_assembly.RAST.CDS.2385 and bin12.fa_assembly.RAST.CDS.2385_mRNA
   MetaNetX MNXR100850

9. Na+/glutamate symport
   L-Glutamate [extracellular space] + Na+ [extracellular space] <=> L-Glutamate [cytosol] + Na+ [cytosol]
   Genes: bin12.fa_assembly.RAST.CDS.1438
   MetaNetX MNXR100285

10. Transport of cytidine, extracellular
   H+ [extracellular space] + Cytidine [extracellular space] <=> H+ [cytosol] + Cytidine [cytosol]
   Genes: bin12.fa_assembly.RAST.CDS.2385 and bin12.fa_assembly.RAST.CDS.2385_mRNA
   MetaNetX MNXR97044

11. Copper transport via ABC system
   H2O [cytosol] + ATP [cytosol] + Cu2+ [extracellular space] => ADP [cytosol] + Phosphate [cytosol] + Cu2+ [cytosol] + H+ [cytosol]
   Genes: bin12.fa_assembly.RAST.CDS.258
   MetaNetX MNXR96952

12. oligopeptide-transporting ATPase, EC 3.6.3.23
   H2O [cytosol] + ATP [cytosol] + Cys-Gly [extracellular space] => ADP [cytosol] + Phosphate [cytosol] + H+ [cytosol] + Cys-Gly [cytosol]
   Genes: bin12.fa_assembly.RAST.CDS.272 and bin12.fa_assembly.RAST.CDS.272_mRNA and bin12.fa_assembly.RAST.CDS.848 and bin12.fa_assembly.RAST.CDS.1239_mRNA and bin12.fa_assembly.RAST.CDS.1239
   MetaNetX MNXR96656

13. oligopeptide-transporting ATPase, EC 3.6.3.23
   H2O [cytosol] + ATP [cytosol] + Gly-Met [extracellular space] => ADP [cytosol] + Phosphate [cytosol] + H+ [cytosol] + Gly-Met [cytosol]
   Genes: bin12.fa_assembly.RAST.CDS.272_mRNA and bin12.fa_assembly.RAST.CDS.272
   MetaNetX MNXR97469

14. phosphate-transporting ATPase, EC 3.6.3.27, 7.3.2.1
   H2O [cytosol] + ATP [cytosol] + Phosphate [extracellular space] => ADP [cytosol] + 2 Phosphate [cytosol] + H+ [cytosol]
   Genes: (bin12.fa_assembly.RAST.CDS.2473 and bin12.fa_assembly.RAST.CDS.2470 and bin12.fa_assembly.RAST.CDS.1007 and bin12.fa_assembly.RAST.CDS.1786 and bin12.fa_assembly.RAST.CDS.2473_mRNA and bin12.fa_assembly.RAST.CDS.2471_mRNA and bin12.fa_assembly.RAST.CDS.1008 and bin12.fa_assembly.RAST.CDS.1008_mRNA and bin12.fa_assembly.RAST.CDS.2472 and bin12.fa_assembly.RAST.CDS.1786_mRNA and bin12.fa_assembly.RAST.CDS.1788_mRNA and bin12.fa_assembly.RAST.CDS.2470_mRNA and bin12.fa_assembly.RAST.CDS.1787_mRNA and bin12.fa_assembly.RAST.CDS.2472_mRNA and bin12.fa_assembly.RAST.CDS.1787 and bin12.fa_assembly.RAST.CDS.1788 and bin12.fa_assembly.RAST.CDS.1007_mRNA and bin12.fa_assembly.RAST.CDS.2471) or (bin12.fa_assembly.RAST.CDS.1836_mRNA and bin12.fa_assembly.RAST.CDS.1836)
   MetaNetX MNXR102870

15. oligopeptide-transporting ATPase, EC 3.6.3.23
   H2O [cytosol] + ATP [cytosol] + ala-L-asp-L [extracellular space] => ADP [cytosol] + Phosphate [cytosol] + H+ [cytosol] + ala-L-asp-L [cytosol]
   Genes: bin12.fa_assembly.RAST.CDS.272_mRNA and bin12.fa_assembly.RAST.CDS.272
   MetaNetX MNXR97467

16. Gly-Phe ABC transporters, EC 3.A.1.5.-
   H2O [cytosol] + ATP [cytosol] + Gly-Phe [extracellular space] => ADP [cytosol] + Phosphate [cytosol] + H+ [cytosol] + Gly-Phe [cytosol]
   Genes: bin12.fa_assembly.RAST.CDS.272_mRNA and bin12.fa_assembly.RAST.CDS.272
   MetaNetX MNXR137160

17. Gly-Cys ABC transporters, EC 3.A.1.5.-
   H2O [cytosol] + ATP [cytosol] + Gly-Cys [extracellular space] => ADP [cytosol] + Phosphate [cytosol] + H+ [cytosol] + Gly-Cys [cytosol]
   Genes: bin12.fa_assembly.RAST.CDS.272_mRNA and bin12.fa_assembly.RAST.CDS.272
   MetaNetX MNXR137158

18. oligopeptide-transporting ATPase, EC 3.6.3.23
   H2O [cytosol] + ATP [cytosol] + Gly-Gln [extracellular space] => ADP [cytosol] + Phosphate [cytosol] + H+ [cytosol] + Gly-Gln [cytosol]
   Genes: bin12.fa_assembly.RAST.CDS.272_mRNA and bin12.fa_assembly.RAST.CDS.272
   MetaNetX MNXR97480

19. Heme transport via ABC system
   H2O [cytosol] + ATP [cytosol] + Heme [extracellular space] => ADP [cytosol] + Phosphate [cytosol] + Heme [cytosol] + H+ [cytosol]
   Genes: (bin12.fa_assembly.RAST.CDS.50_mRNA and bin12.fa_assembly.RAST.CDS.50) or (bin12.fa_assembly.RAST.CDS.51_mRNA and bin12.fa_assembly.RAST.CDS.51)
   MetaNetX MNXR142131

20. Gly-Try ABC transporters, EC 3.A.1.5.-
   H2O [cytosol] + ATP [cytosol] + Gly-Tyr [extracellular space] => ADP [cytosol] + Phosphate [cytosol] + H+ [cytosol] + Gly-Tyr [cytosol]
   Genes: bin12.fa_assembly.RAST.CDS.272_mRNA and bin12.fa_assembly.RAST.CDS.272
   MetaNetX MNXR137161

21. oligopeptide-transporting ATPase, EC 3.6.3.23
   H2O [cytosol] + ATP [cytosol] + Ala-Leu [extracellular space] => ADP [cytosol] + Phosphate [cytosol] + H+ [cytosol] + Ala-Leu [cytosol]
   Genes: bin12.fa_assembly.RAST.CDS.272_mRNA and bin12.fa_assembly.RAST.CDS.272
   MetaNetX MNXR97477

22. oligopeptide-transporting ATPase, EC 3.6.3.23
   H2O [cytosol] + ATP [cytosol] + gly-asp-L [extracellular space] => ADP [cytosol] + Phosphate [cytosol] + H+ [cytosol] + gly-asp-L [cytosol]
   Genes: bin12.fa_assembly.RAST.CDS.272_mRNA and bin12.fa_assembly.RAST.CDS.272
   MetaNetX MNXR97471

23. Dipeptide transport via ABC system (gly-pro-L), EC 3.A.1.5.-
   H2O [cytosol] + ATP [cytosol] + gly-pro-L [extracellular space] => ADP [cytosol] + Phosphate [cytosol] + H+ [cytosol] + gly-pro-L [cytosol]
   Genes: bin12.fa_assembly.RAST.CDS.272_mRNA and bin12.fa_assembly.RAST.CDS.272
   MetaNetX MNXR97472

24. sulfate transport in via proton symport, EC 2.A.53.-.-
   Sulfate [extracellular space] + H+ [extracellular space] <=> Sulfate [cytosol] + H+ [cytosol]
   Genes: bin12.fa_assembly.RAST.CDS.808 and bin12.fa_assembly.RAST.CDS.808_mRNA
   MetaNetX MNXR104466

25. Gly-Leu ABC transporters, EC 3.A.1.5.-
   H2O [cytosol] + ATP [cytosol] + Gly-Leu [extracellular space] => ADP [cytosol] + Phosphate [cytosol] + H+ [cytosol] + Gly-Leu [cytosol]
   Genes: bin12.fa_assembly.RAST.CDS.272_mRNA and bin12.fa_assembly.RAST.CDS.272
   MetaNetX MNXR137159

26. Dipeptide transport via ABC system (gly-glu)
   H2O [cytosol] + ATP [cytosol] + gly-glu-L [extracellular space] => ADP [cytosol] + Phosphate [cytosol] + H+ [cytosol] + gly-glu-L [cytosol]
   Genes: bin12.fa_assembly.RAST.CDS.272_mRNA and bin12.fa_assembly.RAST.CDS.272
   MetaNetX MNXR97468

27. oligopeptide-transporting ATPase, EC 3.6.3.23
   H2O [cytosol] + ATP [cytosol] + Ala-Gln [extracellular space] => ADP [cytosol] + Phosphate [cytosol] + H+ [cytosol] + Ala-Gln [cytosol]
   Genes: bin12.fa_assembly.RAST.CDS.272_mRNA and bin12.fa_assembly.RAST.CDS.272
   MetaNetX MNXR97473

28. Dipeptide transport via ABC system (met-ala), EC 3.A.1.5.-
   H2O [cytosol] + ATP [cytosol] + met-L-ala-L [extracellular space] => ADP [cytosol] + Phosphate [cytosol] + H+ [cytosol] + met-L-ala-L [cytosol]
   Genes: bin12.fa_assembly.RAST.CDS.272_mRNA and bin12.fa_assembly.RAST.CDS.272
   MetaNetX MNXR97470

29. Dipeptide transport via ABC system (gly-asn), EC 3.A.1.5.-
   H2O [cytosol] + ATP [cytosol] + gly-asn-L [extracellular space] => ADP [cytosol] + Phosphate [cytosol] + H+ [cytosol] + gly-asn-L [cytosol]
   Genes: bin12.fa_assembly.RAST.CDS.272_mRNA and bin12.fa_assembly.RAST.CDS.272
   MetaNetX MNXR97479

30. oligopeptide-transporting ATPase, EC 3.6.3.23
   H2O [cytosol] + ATP [cytosol] + Ala-His [extracellular space] => ADP [cytosol] + Phosphate [cytosol] + H+ [cytosol] + Ala-His [cytosol]
   Genes: bin12.fa_assembly.RAST.CDS.272_mRNA and bin12.fa_assembly.RAST.CDS.272
   MetaNetX MNXR142137

31. Nitrite reductase cytochrome-c type
   H+ [cytosol] + Nitrite [extracellular space] + Cytochrome c2+ [cytosol] => H2O [cytosol] + NO [extracellular space] + Cytochrome c3+ [cytosol]
   Genes: bin12.fa_assembly.RAST.CDS.2580_mRNA and bin12.fa_assembly.RAST.CDS.2580
   MetaNetX MNXR137934

32. cytochrome-c oxidase (2 protons translocated)
   0.5 O2 [cytosol] + 4 H+ [cytosol] + 3 Cytochrome c2+ [cytosol] <=> H2O [cytosol] + 2 H+ [extracellular space] + 3 Cytochrome c3+ [cytosol]
   Genes: bin12.fa_assembly.RAST.CDS.1079_mRNA and bin12.fa_assembly.RAST.CDS.1960 and bin12.fa_assembly.RAST.CDS.1957 and bin12.fa_assembly.RAST.CDS.1957_mRNA and bin12.fa_assembly.RAST.CDS.1958_mRNA and bin12.fa_assembly.RAST.CDS.1961_mRNA and bin12.fa_assembly.RAST.CDS.1958 and bin12.fa_assembly.RAST.CDS.1960_mRNA and bin12.fa_assembly.RAST.CDS.1079 and bin12.fa_assembly.RAST.CDS.1961
   MetaNetX MNXR137923

33. TRANS-RXN-213.ce
   Formate [cytosol] + Oxalate [extracellular space] <=> Formate [extracellular space] + Oxalate [cytosol]
   Genes: bin12.fa_assembly.RAST.CDS.1029 and bin12.fa_assembly.RAST.CDS.1029_mRNA
   MetaNetX MNXR102242

34. chloride (Cl-1) transport via diffusion (extracellular to periplasm)
   Cl- [extracellular space] <=> Cl- [cytosol]
   Genes: bin12.fa_assembly.RAST.CDS.787_mRNA and bin12.fa_assembly.RAST.CDS.787
   MetaNetX MNXR96797

35. Tetrathionate transport in via proton symport
   H+ [extracellular space] + Tetrathionate [extracellular space] <=> H+ [cytosol] + Tetrathionate [cytosol]
   MetaNetX MNXR135015

36. ATP phosphohydrolase (ferric-ion-transporting), EC 3.6.3.30
   H2O [cytosol] + ATP [cytosol] + fe3 [extracellular space] => ADP [cytosol] + Phosphate [cytosol] + H+ [cytosol] + fe3 [cytosol]
   Rhea 12333; MetaNetX MNXR99525

37. TrnRxn_cpd03662
   n-Butanol [cytosol] <=> n-Butanol [extracellular space]

38. D-lactate transport via proton symport (periplasm)
   H+ [extracellular space] + D-Lactate [extracellular space] <=> H+ [cytosol] + D-Lactate [cytosol]
   MetaNetX MNXR97838

39. Monomethylamine symport
   H+ [extracellular space] + Methanamine [extracellular space] => Methanamine [cytosol] + H+ [cytosol]
   MetaNetX MNXR134993

40. 4-Hydroxybenzoate transport via proton symport
   H+ [extracellular space] + 4-Hydroxybenzoate [extracellular space] => 4-Hydroxybenzoate [cytosol] + H+ [cytosol]
   MetaNetX MNXR105109

41. CoA transporter
   CoA [extracellular space] => CoA [cytosol]
   MetaNetX MNXR96815

42. 5-Methylthio-D-ribose transport in/out via proton symport
   H+ [cytosol] + 5-Methylthio-D-ribose [cytosol] => H+ [extracellular space] + 5-Methylthio-D-ribose [extracellular space]
   MetaNetX MNXR137957

43. nonpolar-amino-acid-transporting ATPase, EC 3.6.3.22
   H2O [cytosol] + ATP [cytosol] + L-Methionine [extracellular space] => ADP [cytosol] + Phosphate [cytosol] + L-Methionine [cytosol] + H+ [cytosol]
   MetaNetX MNXR101489

44. riboflavin transport in via proton symport
   H+ [extracellular space] + Riboflavin [extracellular space] => H+ [cytosol] + Riboflavin [cytosol]
   MetaNetX MNXR104030

45. chorismate transport in/out via proton symport
   H+ [extracellular space] + Chorismate [extracellular space] => H+ [cytosol] + Chorismate [cytosol]
   MetaNetX MNXR96710

46. manganese transport in via proton symport, EC 2.A.55.-.-
   Mn2+ [extracellular space] + H+ [extracellular space] => Mn2+ [cytosol] + H+ [cytosol]
   MetaNetX MNXR101681

47. rxn11334
   H+ [extracellular space] + Nicotinamide [extracellular space] => H+ [cytosol] + Nicotinamide [cytosol]
   MetaNetX MNXR136624

48. folate transport via proton simport
   H+ [extracellular space] + Folate [extracellular space] => H+ [cytosol] + Folate [cytosol]
   MetaNetX MNXR99612

49. GMP transport via proton symport
   H+ [extracellular space] + GMP [extracellular space] => H+ [cytosol] + GMP [cytosol]
   MetaNetX MNXR100385

50. zinc transport via ABC system, EC 3.A.1.15.-, 7.2.2.s
   H2O [cytosol] + ATP [cytosol] + Zn2+ [extracellular space] => ADP [cytosol] + Phosphate [cytosol] + Zn2+ [cytosol] + H+ [cytosol]
   Genes: bin12.fa_assembly.RAST.CDS.2167 and bin12.fa_assembly.RAST.CDS.2623 and bin12.fa_assembly.RAST.CDS.2624_mRNA and bin12.fa_assembly.RAST.CDS.2167_mRNA and bin12.fa_assembly.RAST.CDS.2624 and bin12.fa_assembly.RAST.CDS.2623_mRNA
   Rhea 29796; MetaNetX MNXR105281

51. ZN2t4
   Zn2+ [cytosol] + H+ [extracellular space] + K+ [extracellular space] <=> Zn2+ [extracellular space] + H+ [cytosol] + K+ [cytosol]
   Genes: bin12.fa_assembly.RAST.CDS.257 and bin12.fa_assembly.RAST.CDS.257_mRNA
   MetaNetX MNXR105279

52. Zn2+:proton symport
   Zn2+ [extracellular space] + H+ [extracellular space] => Zn2+ [cytosol] + H+ [cytosol]
   Genes: bin12.fa_assembly.RAST.CDS.201_mRNA and bin12.fa_assembly.RAST.CDS.201

53. cytochrome-bd oxidase (2 protons translocated)
   0.5 O2 [cytosol] + 4 H+ [cytosol] + cytochrome-bd-red [cytosol] => H2O [cytosol] + 2 H+ [extracellular space] + cytochrome-bd-ox [cytosol]
   Genes: bin12.fa_assembly.RAST.CDS.447 and bin12.fa_assembly.RAST.CDS.446_mRNA and bin12.fa_assembly.RAST.CDS.446 and bin12.fa_assembly.RAST.CDS.447_mRNA
   MetaNetX MNXR137925

54. cytochrome-bd reductase (ubiquinol: 2 protons)
   Ubiquinol-8 [cytosol] + cytochrome-bd-ox [cytosol] => 2 H+ [extracellular space] + Ubiquinone-8 [cytosol] + cytochrome-bd-red [cytosol]
   Genes: bin12.fa_assembly.RAST.CDS.447 and bin12.fa_assembly.RAST.CDS.446_mRNA and bin12.fa_assembly.RAST.CDS.446 and bin12.fa_assembly.RAST.CDS.447_mRNA
   MetaNetX MNXR137924

55. cytochrome-bd reductase (menaquinol: 2 protons)
   Menaquinol 8 [cytosol] + cytochrome-bd-ox [cytosol] => 2 H+ [extracellular space] + Menaquinone 8 [cytosol] + cytochrome-bd-red [cytosol]
   Genes: bin12.fa_assembly.RAST.CDS.447 and bin12.fa_assembly.RAST.CDS.446_mRNA and bin12.fa_assembly.RAST.CDS.446 and bin12.fa_assembly.RAST.CDS.447_mRNA
   MetaNetX MNXR137926

Genes: bin12.fa_assembly.RAST.CDS.258, bin12.fa_assembly.RAST.CDS.272_mRNA, bin12.fa_assembly.RAST.CDS.272, bin12.fa_assembly.RAST.CDS.2002_mRNA, bin12.fa_assembly.RAST.CDS.1782_mRNA, bin12.fa_assembly.RAST.CDS.1782, bin12.fa_assembly.RAST.CDS.1135_mRNA, bin12.fa_assembly.RAST.CDS.1506_mRNA, bin12.fa_assembly.RAST.CDS.1135, bin12.fa_assembly.RAST.CDS.2002, bin12.fa_assembly.RAST.CDS.1506, bin12.fa_assembly.RAST.CDS.2385, bin12.fa_assembly.RAST.CDS.2385_mRNA, bin12.fa_assembly.RAST.CDS.1438, bin12.fa_assembly.RAST.CDS.848, bin12.fa_assembly.RAST.CDS.1239_mRNA, bin12.fa_assembly.RAST.CDS.1239, bin12.fa_assembly.RAST.CDS.2473, bin12.fa_assembly.RAST.CDS.2470, bin12.fa_assembly.RAST.CDS.1007, bin12.fa_assembly.RAST.CDS.1786, bin12.fa_assembly.RAST.CDS.2473_mRNA, bin12.fa_assembly.RAST.CDS.2471_mRNA, bin12.fa_assembly.RAST.CDS.1008, bin12.fa_assembly.RAST.CDS.1008_mRNA, bin12.fa_assembly.RAST.CDS.2472, bin12.fa_assembly.RAST.CDS.1786_mRNA, bin12.fa_assembly.RAST.CDS.1788_mRNA, bin12.fa_assembly.RAST.CDS.2470_mRNA, bin12.fa_assembly.RAST.CDS.1787_mRNA, bin12.fa_assembly.RAST.CDS.2472_mRNA, bin12.fa_assembly.RAST.CDS.1787, bin12.fa_assembly.RAST.CDS.1788, bin12.fa_assembly.RAST.CDS.1007_mRNA, bin12.fa_assembly.RAST.CDS.2471, bin12.fa_assembly.RAST.CDS.1836_mRNA, bin12.fa_assembly.RAST.CDS.1836, bin12.fa_assembly.RAST.CDS.2167, bin12.fa_assembly.RAST.CDS.2623, bin12.fa_assembly.RAST.CDS.2624_mRNA, bin12.fa_assembly.RAST.CDS.2167_mRNA, bin12.fa_assembly.RAST.CDS.2624, bin12.fa_assembly.RAST.CDS.2623_mRNA, bin12.fa_assembly.RAST.CDS.50_mRNA, bin12.fa_assembly.RAST.CDS.50, bin12.fa_assembly.RAST.CDS.51_mRNA, bin12.fa_assembly.RAST.CDS.51, bin12.fa_assembly.RAST.CDS.257, bin12.fa_assembly.RAST.CDS.257_mRNA, bin12.fa_assembly.RAST.CDS.808, bin12.fa_assembly.RAST.CDS.808_mRNA, bin12.fa_assembly.RAST.CDS.2580_mRNA, bin12.fa_assembly.RAST.CDS.2580, bin12.fa_assembly.RAST.CDS.447, bin12.fa_assembly.RAST.CDS.446_mRNA, bin12.fa_assembly.RAST.CDS.446, bin12.fa_assembly.RAST.CDS.447_mRNA, bin12.fa_assembly.RAST.CDS.1029, bin12.fa_assembly.RAST.CDS.1029_mRNA, bin12.fa_assembly.RAST.CDS.1079_mRNA, bin12.fa_assembly.RAST.CDS.1960, bin12.fa_assembly.RAST.CDS.1957, bin12.fa_assembly.RAST.CDS.1957_mRNA, bin12.fa_assembly.RAST.CDS.1958_mRNA, bin12.fa_assembly.RAST.CDS.1961_mRNA, bin12.fa_assembly.RAST.CDS.1958, bin12.fa_assembly.RAST.CDS.1960_mRNA, bin12.fa_assembly.RAST.CDS.1079, bin12.fa_assembly.RAST.CDS.1961, bin12.fa_assembly.RAST.CDS.787_mRNA, bin12.fa_assembly.RAST.CDS.787, bin12.fa_assembly.RAST.CDS.201_mRNA, bin12.fa_assembly.RAST.CDS.201

Subsystem: Transport